A KEGG organism pathway
Organism: Escherichia coli O103:H2 12009 (EHEC) (Prokaryotes > Bacteria > Enterobacteria > Escherichia) (part 6 of 10)
Derived from the reference map by orthology, which does not show that the pathway is active here.

## Reaction sequence 88 (genes listed for only part of it)
9) From the product of step 7: D-Erythrose 4-phosphate + D-Fructose 6-phosphate <=> Sedoheptulose 7-phosphate + D-Glyceraldehyde 3-phosphate. Reaction R08575 (talB, talA), as in step 7 of reaction sequence 6.
10) From the product of step 8: Sedoheptulose 1,7-bisphosphate <=> Sedoheptulose 7-phosphate. Reaction R01845. No gene is listed for this step.
11) Sedoheptulose 7-phosphate + D-Glyceraldehyde 3-phosphate <=> D-Ribose 5-phosphate + D-Xylulose 5-phosphate. Reaction R01641 (tktB, tktA), as in step 6 of reaction sequence 6.
12) D-Ribose 5-phosphate <=> D-Ribulose 5-phosphate. Reaction R01056 (rpiA, rpiB), as in step 5 of reaction sequence 6.
13) From the product of step 11: D-Xylulose 5-phosphate <=> D-Ribulose 5-phosphate. Reaction R01529 (rpe), as in step 4 of reaction sequence 6.
14) D-Ribulose 5-phosphate <=> D-Ribulose 1,5-bisphosphate. ATP + D-Ribulose 5-phosphate <=> ADP + D-Ribulose 1,5-bisphosphate (R01523, EC 2.7.1.19). Catalysed by phosphoribulokinase: prkB (ECO103_4074).

## Reaction sequence 89 (genes listed for only part of it)
1) Acetyl-CoA <=> Pyruvate. Reaction R01196 (ydbK), as in the alternative to steps 1-3 of reaction sequence 65. Alternatively: Reaction R10866 (ydbK), as in the alternative to steps 1-3 of reaction sequence 65.
2) Pyruvate <=> Phosphoenolpyruvate. ATP + Pyruvate + H2O <=> AMP + Phosphoenolpyruvate + Orthophosphate (R00199, EC 2.7.9.2). Catalysed by pyruvate, water dikinase: pps (ECO103_1846).
3) Phosphoenolpyruvate <=> Oxaloacetate. Orthophosphate + Oxaloacetate <=> H2O + Phosphoenolpyruvate + CO2 (R00345, EC 4.1.1.31). Catalysed by phosphoenolpyruvate carboxylase: ppc (ECO103_4712).
4) Oxaloacetate <=> (S)-Malate. Reaction R00342 (mdh), as in step 10 of reaction sequence 4.
5) (S)-Malate <=> Fumarate. Reaction R01082 (ydhZ, fumA, fumB, fumC, yggD), as in step 9 of reaction sequence 4.
6) Fumarate <=> Succinate. Reaction R02164 (sdhA, sdhB, sdhC, sdhD, frdA, frdB, frdC, frdD), as in step 8 of reaction sequence 4.
7) Succinate <=> Succinyl-CoA. Reaction R00405 (sucD, sucC), as in step 7 of reaction sequence 4.
8) Succinyl-CoA <=> 2-Oxoglutarate. Reaction R01197. No gene is listed for this step.
9) 2-Oxoglutarate <=> Isocitrate. Reaction R00267 (icd), as in step 3 of reaction sequence 4.
10) Isocitrate <=> cis-Aconitate. Reaction R01900 (ybhJ, acnA, acnB), as in step 2 of reaction sequence 4.
11) cis-Aconitate <=> Citrate. Reaction R01325 (ybhJ, acnA, acnB), as in step 2 of reaction sequence 4.
12) Citrate <=> (3S)-Citryl-CoA. Reaction R01322. No gene is listed for this step.
13) (3S)-Citryl-CoA <=> Oxaloacetate + Acetyl-CoA. Reaction R00354. No gene is listed for this step.

## Reaction sequence 90 (genes listed for only part of it)
1) Cob(II)yrinate a,c diamide <=> Adenosyl cobyrinate a,c diamide. 2 ATP + 2 Cob(II)yrinate a,c diamide + [Reduced NADPH---hemoprotein reductase] <=> 2 Triphosphate + 2 Adenosyl cobyrinate a,c diamide + [Oxidized NADPH---hemoprotein reductase] (R12184, EC 2.5.1.17). Catalysed by cob(I)alamin adenosyltransferase: btuR (ECO103_1431).
2) Adenosyl cobyrinate a,c diamide <=> Adenosyl cobyrinate hexaamide. Reaction R05225. No gene is listed for this step.
3) Adenosyl cobyrinate hexaamide <=> Adenosyl cobinamide. Reaction R07302. No gene is listed for this step.
4) Adenosyl cobinamide <=> Adenosyl cobinamide phosphate. Adenosyl cobinamide + ATP <=> Adenosyl cobinamide phosphate + ADP (R05221, EC 2.7.1.156). Catalysed by adenosylcobinamide kinase / adenosylcobinamide-phosphate guanylyltransferase: cobU (ECO103_2454). Alternatively: Adenosyl cobinamide + GTP <=> Adenosyl cobinamide phosphate + GDP (R06558, EC 2.7.1.156). Catalysed by adenosylcobinamide kinase / adenosylcobinamide-phosphate guanylyltransferase: cobU.
5) Adenosyl cobinamide phosphate <=> Adenosine-GDP-cobinamide. Adenosyl cobinamide phosphate + GTP <=> Adenosine-GDP-cobinamide + Diphosphate (R05222, EC 2.7.7.62). Catalysed by adenosylcobinamide kinase / adenosylcobinamide-phosphate guanylyltransferase: cobU.
6) New starting compound: Dimethylbenzimidazole <=> N1-(5-Phospho-alpha-D-ribosyl)-5,6-dimethylbenzimidazole. Nicotinate D-ribonucleotide + Dimethylbenzimidazole <=> Nicotinate + N1-(5-Phospho-alpha-D-ribosyl)-5,6-dimethylbenzimidazole + H+ (R04148, EC 2.4.2.21). Catalysed by nicotinate-nucleotide--dimethylbenzimidazole phosphoribosyltransferase: cobT (ECO103_2452).
7) N1-(5-Phospho-alpha-D-ribosyl)-5,6-dimethylbenzimidazole <=> alpha-Ribazole. N1-(5-Phospho-alpha-D-ribosyl)-5,6-dimethylbenzimidazole + H2O <=> alpha-Ribazole + Orthophosphate (R04594, EC 3.1.3.73). Catalysed by alpha-ribazole phosphatase: cobC (ECO103_0645).
8) Adenosine-GDP-cobinamide + alpha-Ribazole <=> Cobamide coenzyme. Cobamide coenzyme + GMP <=> Adenosine-GDP-cobinamide + alpha-Ribazole (R05223, EC 2.7.8.26). Catalysed by adenosylcobinamide-GDP ribazoletransferase: cobS (ECO103_2453).

## Reaction sequence 91 (genes listed for only part of it)
1) Uracil <=> 5,6-Dihydrouracil. 5,6-Dihydrouracil + NAD+ <=> Uracil + NADH + H+ (R00977, EC 1.3.1.1). Catalysed by dihydropyrimidine dehydrogenase (NAD+) subunit PreT: yeiT (ECO103_2621); dihydropyrimidine dehydrogenase (NAD+) subunit PreA: yeiA (ECO103_2622).
2) 5,6-Dihydrouracil <=> 3-Ureidopropionate. 5,6-Dihydrouracil + H2O <=> 3-Ureidopropionate (R02269, EC 3.5.2.2). Catalysed by dihydropyrimidinase: hyuA (ECO103_3448).
3) 3-Ureidopropionate <=> beta-Alanine. Reaction R00905. No gene is listed for this step.
4) New starting compound: Thymine <=> (R)-5,6-Dihydrothymine. (R)-5,6-Dihydrothymine + NAD+ <=> Thymine + NADH + H+ (R11026, EC 1.3.1.1). Catalysed by dihydropyrimidine dehydrogenase (NAD+) subunit PreT: yeiT; dihydropyrimidine dehydrogenase (NAD+) subunit PreA: yeiA.
5) (R)-5,6-Dihydrothymine <=> (R)-3-Ureidoisobutyrate. (R)-5,6-Dihydrothymine + H2O <=> (R)-3-Ureidoisobutyrate (R03055, EC 3.5.2.2). Catalysed by dihydropyrimidinase: hyuA.
6) (R)-3-Ureidoisobutyrate <=> (R)-3-Amino-2-methylpropanoate. Reaction R04666. No gene is listed for this step.

## Reaction sequence 92 (genes listed for only part of it)
1) Tetrahydrofolate <=> 5,10-Methylenetetrahydrofolate. 5,10-Methylenetetrahydrofolate + Glycine + H2O <=> Tetrahydrofolate + L-Serine (R00945, EC 2.1.2.1). Catalysed by glycine hydroxymethyltransferase: glyA (ECO103_3072).
2) 5,10-Methylenetetrahydrofolate <=> 5,10-Methenyltetrahydrofolate. 5,10-Methylenetetrahydrofolate + NADP+ <=> 5,10-Methenyltetrahydrofolate + NADPH (R01220, EC 1.5.1.5). Catalysed by methylenetetrahydrofolate dehydrogenase (NADP+) / methenyltetrahydrofolate cyclohydrolase: folD (ECO103_0501).
3) 5,10-Methenyltetrahydrofolate <=> 10-Formyltetrahydrofolate. 5,10-Methenyltetrahydrofolate + H2O <=> 10-Formyltetrahydrofolate + H+ (R01655, EC 3.5.4.9). Catalysed by methylenetetrahydrofolate dehydrogenase (NADP+) / methenyltetrahydrofolate cyclohydrolase: folD.
4) 10-Formyltetrahydrofolate <=> Tetrahydrofolate. Reaction R00943. No gene is listed for this step.

## Reaction sequence 93 (genes listed for only part of it)
1) Pyruvate <=> (R)-2-Methylmalate. Reaction R07399. No gene is listed for this step.
2) (R)-2-Methylmalate <=> 2-Methylmaleate. (R)-2-Methylmalate <=> 2-Methylmaleate + H2O (R03896, EC 4.2.1.35). Catalysed by 3-isopropylmalate/(R)-2-methylmalate dehydratase large subunit: leuC; 3-isopropylmalate/(R)-2-methylmalate dehydratase small subunit: leuD.
3) 2-Methylmaleate <=> D-erythro-3-Methylmalate. 2-Methylmaleate + H2O <=> D-erythro-3-Methylmalate (R03898, EC 4.2.1.35). Catalysed by 3-isopropylmalate/(R)-2-methylmalate dehydratase large subunit: leuC; 3-isopropylmalate/(R)-2-methylmalate dehydratase small subunit: leuD.
4) D-erythro-3-Methylmalate <=> 2-Oxobutanoate. 2-Oxobutanoate + CO2 + NADH + H+ <=> D-erythro-3-Methylmalate + NAD+ (R00994, EC 1.1.1.85). Catalysed by 3-isopropylmalate dehydrogenase: leuB.

## Reaction sequence 94 (genes listed for only part of it)
1) L-Methionine <=> S-Adenosyl-L-methionine. Orthophosphate + Diphosphate + S-Adenosyl-L-methionine <=> ATP + L-Methionine + H2O (R00177, EC 2.5.1.6). Catalysed by S-adenosylmethionine synthetase: metK (ECO103_3522).
2) S-Adenosyl-L-methionine <=> S-Adenosyl-L-homocysteine. Reaction R10404. No gene is listed for this step.
3) S-Adenosyl-L-homocysteine <=> S-Ribosyl-L-homocysteine. S-Adenosyl-L-homocysteine + H2O <=> S-Ribosyl-L-homocysteine + Adenine (R00194, EC 3.2.2.9). Catalysed by adenosylhomocysteine nucleosidase: pfs (ECO103_0159).
4) S-Ribosyl-L-homocysteine <=> L-Homocysteine. S-Ribosyl-L-homocysteine <=> (S)-4,5-Dihydroxypentane-2,3-dione + L-Homocysteine (R01291, EC 4.4.1.21). Catalysed by S-ribosylhomocysteine lyase: luxS (ECO103_3227).
5) L-Homocysteine <=> L-Cystathionine. Reaction R10305. No gene is listed for this step.
6) L-Cystathionine <=> L-Cysteine. Reaction R01001. No gene is listed for this step.

## Reaction sequence 95 (genes listed for only part of it)
1) Sedoheptulose 7-phosphate <=> D-glycero-alpha-D-manno-Heptose 7-phosphate (R09769, EC 5.3.1.28). Catalysed by D-sedoheptulose 7-phosphate isomerase: lpcA.
2) D-glycero-alpha-D-manno-Heptose 7-phosphate <=> D-glycero-alpha-D-manno-Heptose 1,7-bisphosphate. Reaction R09770. No gene is listed for this step.
3) D-glycero-alpha-D-manno-Heptose 1,7-bisphosphate <=> D-glycero-alpha-D-manno-Heptose 1-phosphate. D-glycero-alpha-D-manno-Heptose 1,7-bisphosphate + H2O <=> D-glycero-alpha-D-manno-Heptose 1-phosphate + Orthophosphate (R09771, EC 3.1.3.83). Catalysed by D-glycero-D-manno-heptose 1,7-bisphosphate phosphatase: gmhB.
4) D-glycero-alpha-D-manno-Heptose 1-phosphate <=> GDP-D-glycero-alpha-D-manno-heptose. Reaction R09772. No gene is listed for this step.

## Further reactions
* 3-Hydroxypropionyl-CoA <=> Propenoyl-CoA. 3-Hydroxypropionyl-CoA <=> Propenoyl-CoA + H2O (R03045, EC 4.2.1.17). Catalysed by enoyl-CoA hydratase: paaF; 3-hydroxyacyl-CoA dehydrogenase / enoyl-CoA hydratase / 3-hydroxybutyryl-CoA epimerase: yfcX; 3-hydroxyacyl-CoA dehydrogenase / enoyl-CoA hydratase / 3-hydroxybutyryl-CoA epimerase / enoyl-CoA isomerase: fadB.
* Propenoyl-CoA <=> Propanoyl-CoA. Propanoyl-CoA + NADP+ <=> Propenoyl-CoA + NADPH + H+ (R00919, EC 1.3.1.-). Catalysed by acrylyl-CoA reductase (NADPH): yhdH (ECO103_3993).
* (R)-Methylmalonyl-CoA <=> Succinyl-CoA (R00833, EC 5.4.99.2). Catalysed by methylmalonyl-CoA mutase: yliK (ECO103_3491).
* 2-Hydroxymuconate <=> gamma-Oxalocrotonate (R03966, EC 5.3.2.6). Catalysed by 4-oxalocrotonate tautomerase: pptA (ECO103_1591).
* 2-Hydroxy-5-methyl-cis,cis-muconate <=> 2-Oxo-5-methyl-cis-muconate (R05389, EC 5.3.2.6). Catalysed by 4-oxalocrotonate tautomerase: pptA.
* 3-Oxo-OPC8-CoA <=> OPC6-CoA. OPC6-CoA + Acetyl-CoA <=> CoA + 3-Oxo-OPC8-CoA (R07891, EC 2.3.1.16). Catalysed by acetyl-CoA acyltransferase: yfcY, fadA.
* 3-Oxo-OPC6-CoA <=> OPC4-CoA. OPC4-CoA + Acetyl-CoA <=> CoA + 3-Oxo-OPC6-CoA (R07895, EC 2.3.1.16). Catalysed by acetyl-CoA acyltransferase: yfcY, fadA.
* 3-Oxo-OPC4-CoA <=> (+)-7-Isojasmonic acid CoA. (+)-7-Isojasmonic acid CoA + Acetyl-CoA <=> CoA + 3-Oxo-OPC4-CoA (R07899, EC 2.3.1.16). Catalysed by acetyl-CoA acyltransferase: yfcY, fadA.
* 2-Oxoglutarate <=> L-Glutamate. L-Glutamate + NADP+ + H2O <=> 2-Oxoglutarate + Ammonia + NADPH + H+ (R00248, EC 1.4.1.13, 1.4.1.4). Catalysed by glutamate dehydrogenase (NADP+): gdhA (ECO103_1954); glutamate synthase (NADPH) large chain: gltB (ECO103_3959); glutamate synthase (NADPH) small chain: gltD (ECO103_3960).
* 5'-Methylthioadenosine <=> 5-Methylthio-D-ribose. 5'-Methylthioadenosine + H2O <=> Adenine + 5-Methylthio-D-ribose (R01401, EC 3.2.2.9). Catalysed by adenosylhomocysteine nucleosidase: pfs.
* 5'-Methylthioadenosine <=> S-Methyl-5-thio-D-ribose 1-phosphate. 5'-Methylthioadenosine + Orthophosphate <=> Adenine + S-Methyl-5-thio-D-ribose 1-phosphate (R01402, EC 2.4.2.28). Catalysed by purine-nucleoside/S-methyl-5'-thioadenosine phosphorylase / adenosine deaminase: yfiH.
* 4-Methylthio-2-oxobutanoic acid <=> L-Methionine. 4-Methylthio-2-oxobutanoic acid + L-Glutamate <=> L-Methionine + 2-Oxoglutarate (R07396, EC 2.6.1.57). Catalysed by aromatic-amino-acid transaminase: tyrB.
* trans-Anhydromevalonate 5-phosphate <=> Isopentenyl phosphate. trans-Anhydromevalonate 5-phosphate <=> Isopentenyl phosphate + CO2 (R12895, EC 4.1.1.126). Catalysed by flavin prenyltransferase: ubiX, ECO103_3281.
* L-Lysine <=> D-Lysine (R00460, EC 5.1.1.10). Catalysed by amino-acid racemase: ygeA (ECO103_3400).
* 2-Oxoadipate <=> (R)-2-Hydroxyglutarate. 2-Oxoadipate + Oxygen <=> (R)-2-Hydroxyglutarate + CO2 (R13011, EC 1.13.11.93). Catalysed by 2-oxoadipate dioxygenase/decarboxylase: ydcJ (ECO103_1555).
* (R)-2-Hydroxyglutarate <=> 2-Oxoglutarate (R13036, EC 1.1.-.-). Catalysed by (R)-2-hydroxyglutarate dehydrogenase: ydiJ (ECO103_1830).
* Hydroxypyruvate <=> D-Glycerate. D-Glycerate + NAD+ <=> Hydroxypyruvate + NADH + H+ (R01388, EC 1.1.1.81). Catalysed by glyoxylate/hydroxypyruvate/2-ketogluconate reductase: tiaE (ECO103_4681); glyoxylate/hydroxypyruvate reductase: ycdW (ECO103_1078).
* D-Glycerate <=> 2-Phospho-D-glycerate. D-Glycerate + ATP <=> 2-Phospho-D-glycerate + ADP (R08572, EC 2.7.1.165). Catalysed by glycerate 2-kinase: glxK (ECO103_0486), garK (ECO103_3869).
* 2-Phosphoglycolate <=> Glycolate. 2-Phosphoglycolate + H2O <=> Glycolate + Orthophosphate (R01334, EC 3.1.3.18). Catalysed by phosphoglycolate phosphatase: gph (ECO103_4103).
* Glycolate + Oxygen <=> Glyoxylate + Hydrogen peroxide (R00475, EC 1.1.3.15). Catalysed by glycolate dehydrogenase FAD-linked subunit: glcD (ECO103_3656); glycolate dehydrogenase FAD-binding subunit: glcE (ECO103_3655); glycolate dehydrogenase iron-sulfur subunit: glcF (ECO103_3654).
* Hydroxypyruvate <=> D-Glycerate. D-Glycerate + NADP+ <=> Hydroxypyruvate + NADPH + H+ (R01392, EC 1.1.1.79, 1.1.1.81). Catalysed by glyoxylate/hydroxypyruvate/2-ketogluconate reductase: tiaE; glyoxylate/hydroxypyruvate reductase: ycdW.
* Uridine <=> alpha-D-Ribose 1-phosphate. Uridine + Orthophosphate <=> Uracil + alpha-D-Ribose 1-phosphate (R01876, EC 2.4.2.2, 2.4.2.3). Catalysed by uridine phosphorylase: udp (ECO103_4332); purine/pyrimidine-nucleoside phosphorylase: yaiE.
* D-Ribulose 1-phosphate <=> Glycerone phosphate. D-Ribulose 1-phosphate <=> Glycerone phosphate + Glycolaldehyde (R12696, EC 4.1.2.17). Catalysed by L-fuculose-phosphate aldolase: fucA (ECO103_3343).
* beta-D-Glucuronoside <=> D-Glucuronate. H2O + beta-D-Glucuronoside <=> D-Glucuronate + Alcohol (R01478, EC 3.2.1.31). Catalysed by beta-glucuronidase: gusA (ECO103_1757).
* D-Xylulose <=> D-Xylulose 5-phosphate. ATP + D-Xylulose <=> ADP + D-Xylulose 5-phosphate (R01639, EC 2.7.1.17). Catalysed by xylulokinase: xylB (ECO103_4670).
* (GlcA)2 (GlcNAc)1 (S)1 <=> (GlcA)1 (GlcNAc)1 (S)1. G13040 + H2O <=> G09660 + D-Glucuronate (R07818, EC 3.2.1.31). Catalysed by beta-glucuronidase: gusA.
* 3,4-Dihydroxy-L-phenylalanine <=> 4,5-seco-Dopa. 3,4-Dihydroxy-L-phenylalanine + Oxygen <=> 4,5-seco-Dopa (R08836, EC 1.13.11.-). Catalysed by 4,5-DOPA dioxygenase extradiol: zupT (ECO103_3717).
* Coproporphyrin III <=> Fe-coproporphyrin III. Fe-coproporphyrin III + 2 H+ <=> Coproporphyrin III + Fe2+ (R11329, EC 4.99.1.9). Catalysed by protoporphyrin/coproporphyrin ferrochelatase: hemH.
* L-Leucine <=> 4-Methyl-2-oxopentanoate. L-Leucine + 2-Oxoglutarate <=> 4-Methyl-2-oxopentanoate + L-Glutamate (R01090, EC 2.6.1.42). Catalysed by branched-chain amino acid aminotransferase: ilvE.
* Oxaloacetate <=> L-Aspartate. L-Aspartate + 2-Oxoglutarate <=> Oxaloacetate + L-Glutamate (R00355, EC 2.6.1.1). Catalysed by aspartate aminotransferase: aspC.
* Pyruvate <=> L-Alanine. L-Alanine + 2-Oxoglutarate <=> Pyruvate + L-Glutamate (R00258, EC 2.6.1.2). Catalysed by alanine-synthesizing transaminase: yfbQ (ECO103_2754).
* N-Acetyl-L-citrulline <=> L-Citrulline. N-Acetyl-L-citrulline + H2O <=> Acetate + L-Citrulline (R09107, EC 3.5.1.16). Catalysed by acetylornithine deacetylase: argE.
* Anthraniloyl-CoA <=> 2-Methylquinolin-4-ol. Anthraniloyl-CoA + 2 Malonyl-CoA <=> 2-Methylquinolin-4-ol + 3 CO2 + 3 CoA (R12049, EC 2.3.1.-). Catalysed by acyl carrier protein: acpP (ECO103_1139), ECO103_3661.
* Indoleglycerol phosphate <=> Indole. Indoleglycerol phosphate <=> Indole + D-Glyceraldehyde 3-phosphate (R02340, EC 4.2.1.20). Catalysed by tryptophan synthase alpha chain: trpA; tryptophan synthase beta chain: trpB.
* Acetate <=> Acetyl-CoA. ATP + Acetate + CoA <=> AMP + Diphosphate + Acetyl-CoA (R00235, EC 6.2.1.1). Catalysed by acetyl-CoA synthetase: acs (ECO103_4820).
* CO2 <=> Formate. CO2 + Hydrogen <=> Formate (R12754, EC 1.17.98.5). Catalysed by formate dehydrogenase (hydrogenase) / hydrogen-dependent carbon dioxide reductase: fdhF (ECO103_4830).
* 5,10-Methylenetetrahydrofolate <=> 5-Methyltetrahydrofolate. 5-Methyltetrahydrofolate + NAD+ <=> 5,10-Methylenetetrahydrofolate + NADH + H+ (R07168, EC 1.5.1.54). Catalysed by methylenetetrahydrofolate reductase (NADH): metF (ECO103_4698).
* Thiamin monophosphate <=> Thiamine. Thiamin monophosphate + H2O <=> Thiamine + Orthophosphate (R02135, EC 3.1.3.1, 3.1.3.100). Catalysed by alkaline phosphatase: phoA; ribosome biogenesis GTPase / thiamine phosphate phosphatase: rsgA (ECO103_4957).
* 5-Hydroxyisourate <=> 5-Hydroxy-2-oxo-4-ureido-2,5-dihydro-1H-imidazole-5-carboxylate. 5-Hydroxyisourate + H2O <=> 5-Hydroxy-2-oxo-4-ureido-2,5-dihydro-1H-imidazole-5-carboxylate (R06601, EC 3.5.2.17). Catalysed by 5-hydroxyisourate hydrolase: yedX (ECO103_2218).
* (S)-Allantoin <=> Allantoate. (S)-Allantoin + H2O <=> Allantoate (R02425, EC 3.5.2.5). Catalysed by allantoinase: allB (ECO103_0484).
* L-Threonine <=> 2-Oxobutanoate. L-Threonine <=> 2-Oxobutanoate + Ammonia (R00996, EC 4.3.1.19). Catalysed by threonine dehydratase: tdcB (ECO103_3864), ilvA (ECO103_4392).
* 7,8-Dihydroneopterin 3'-triphosphate <=> 6-Pyruvoyltetrahydropterin. 7,8-Dihydroneopterin 3'-triphosphate <=> 6-Pyruvoyltetrahydropterin + Triphosphate (R04286, EC 4.2.3.12). Catalysed by 6-pyruvoyltetrahydropterin/6-carboxytetrahydropterin synthase: ygcM, ECO103_5074.
* N-Acetyl-D-mannosamine <=> N-Acetyl-D-mannosamine 6-phosphate. ATP + N-Acetyl-D-mannosamine <=> ADP + N-Acetyl-D-mannosamine 6-phosphate (R02705, EC 2.7.1.60). Catalysed by N-acylmannosamine kinase: nanK (ECO103_3963).
* Ammonia <=> L-Glutamine. ATP + L-Glutamate + Ammonia <=> ADP + Orthophosphate + L-Glutamine (R00253, EC 6.3.1.2). Catalysed by glutamine synthetase: glnA (ECO103_4301).
* (2R)-3-Sulfolactate <=> 3-Sulfopyruvate. (2R)-3-Sulfolactate + NAD+ <=> 3-Sulfopyruvate + NADH + H+ (R07136, EC 1.1.1.37). Catalysed by malate dehydrogenase: mdh.
* O-Phospho-L-homoserine <=> L-Threonine. O-Phospho-L-homoserine + H2O <=> L-Threonine + Orthophosphate (R01466, EC 4.2.3.1). Catalysed by threonine synthase: thrC (ECO103_0004).
* Reduced FMN <=> FMN. Reduced FMN + NAD+ <=> FMN + NADH + H+ (R05705, EC 1.5.1.36, 1.5.1.41). Catalysed by flavin reductase (NADH): hpaC (ECO103_5127); NAD(P)H-flavin reductase: fre (ECO103_4321).
* 1-Dephospho-KDO2-lipid A <=> 1-PEtN-KDO2-lipid A. Phosphatidylethanolamine + 1-Dephospho-KDO2-lipid A <=> Diacylglycerol + 1-PEtN-KDO2-lipid A (R12202, EC 2.7.8.43). Catalysed by lipid A ethanolaminephosphotransferase: ECO103_3792, eptA (ECO103_4866).
* 4'-Dephosphorylated 1-PEtN-KDO-lipid A <=> H. pylori KDO-lipid A. 4'-Dephosphorylated 1-PEtN-KDO-lipid A + H2O <=> H. pylori KDO-lipid A + (R)-3-(Tetradecanoyloxy)hexadecanoic acid (R12204, EC 3.1.1.-). Catalysed by lipid A 3-O-deacylase: ECO103_0766.
* L-Serine <=> Pyruvate. L-Serine <=> Pyruvate + Ammonia (R00220, EC 4.3.1.17, 4.3.1.19). Catalysed by L-serine dehydratase: sdaA (ECO103_2003), sdaB (ECO103_3340), tdcG (ECO103_3859); threonine dehydratase: tdcB, ilvA.
* 8-Amino-7-(carboxyamino)nonanoate <=> Dethiobiotin. 8-Amino-7-(carboxyamino)nonanoate + ATP <=> Dethiobiotin + ADP + Orthophosphate (R12934, EC 6.3.3.3). Catalysed by dethiobiotin synthetase: bioD, ynfK.
* Decaprenol phosphate + UDP-N-acetyl-D-glucosamine <=> GlcNAc-pyrophosphoryldecaprenol. UDP-N-acetyl-D-glucosamine + Decaprenol phosphate <=> UMP + GlcNAc-pyrophosphoryldecaprenol (R12075, EC 2.7.8.35). Catalysed by UDP-GlcNAc:undecaprenyl-phosphate/decaprenyl-phosphate GlcNAc-1-phosphate transferase: rfe (ECO103_4380).
* S-Adenosyl-L-methionine <=> S-Adenosyl-L-homocysteine. S-Adenosyl-L-methionine + DNA cytosine <=> S-Adenosyl-L-homocysteine + 5-Methylcytosine in DNA (R04858, EC 2.1.1.37). Catalysed by DNA (cytosine-5)-methyltransferase 1: dcm (ECO103_2211), ECO103_3136.
* 1D-myo-Inositol 3-phosphate <=> myo-Inositol. 1D-myo-Inositol 3-phosphate + H2O <=> myo-Inositol + Orthophosphate (R01187, EC 3.1.3.25). Catalysed by myo-inositol-1(or 4)-monophosphatase: suhB (ECO103_3050).
* 6-Phospho-D-gluconate <=> 2-Dehydro-3-deoxy-6-phospho-D-gluconate. 6-Phospho-D-gluconate <=> 2-Dehydro-3-deoxy-6-phospho-D-gluconate + H2O (R02036, EC 4.2.1.12). Catalysed by phosphogluconate dehydratase: edd (ECO103_2041).
* (S)-Malate <=> Pyruvate + CO2. (S)-Malate + NADP+ <=> Pyruvate + CO2 + NADPH + H+ (R00216, EC 1.1.1.40). Catalysed by malate dehydrogenase (oxaloacetate-decarboxylating)(NADP+): maeB (ECO103_2972).
* sn-Glycerol 3-phosphate <=> 1-Acyl-sn-glycerol 3-phosphate. sn-Glycerol 3-phosphate + Acyl-CoA <=> 1-Acyl-sn-glycerol 3-phosphate + CoA (R00851, EC 2.3.1.15). Catalysed by glycerol-3-phosphate O-acyltransferase: plsB (ECO103_4790).
* 1-Acyl-sn-glycerol 3-phosphate <=> Phosphatidate. Phosphatidate + CoA <=> 1-Acyl-sn-glycerol 3-phosphate + Acyl-CoA (R02241, EC 2.3.1.51). Catalysed by 1-acyl-sn-glycerol-3-phosphate acyltransferase: plsC (ECO103_3699).
* (S)-1-Pyrroline-5-carboxylate <=> L-Proline. L-Proline + NAD+ <=> (S)-1-Pyrroline-5-carboxylate + NADH + H+ (R01248, EC 1.5.1.2). Catalysed by pyrroline-5-carboxylate reductase: proC.
* 1,6-Anhydro-N-acetyl-beta-muramate <=> N-Acetylmuramic acid 6-phosphate. ATP + 1,6-Anhydro-N-acetyl-beta-muramate + H2O <=> ADP + N-Acetylmuramic acid 6-phosphate (R12755, EC 2.7.1.170). Catalysed by anhydro-N-acetylmuramic acid kinase: anmK (ECO103_1781).
* Prephenate <=> L-Arogenate. Oxaloacetate + L-Arogenate <=> L-Aspartate + Prephenate (R01731, EC 2.6.1.57). Catalysed by aromatic-amino-acid transaminase: tyrB.
* alpha-D-Glucose 6-phosphate <=> D-Glucose 1-phosphate. D-Glucose 1-phosphate <=> alpha-D-Glucose 6-phosphate (R00959, EC 5.4.2.2). Catalysed by phosphoglucomutase: pgm.
* Pectin <=> Pectate. Pectin + n H2O <=> n Methanol + Pectate (R02362, EC 3.1.1.11). Catalysed by pectinesterase: ybhC (ECO103_0760).
* L-Ornithine <=> D-Ornithine (R00672, EC 5.1.1.10). Catalysed by amino-acid racemase: ygeA.
* L-Arogenate <=> L-Phenylalanine. L-Arogenate <=> L-Phenylalanine + H2O + CO2 (R00691, EC 4.2.1.51). Catalysed by chorismate mutase / prephenate dehydratase: pheA.
* N-Acetyl-D-glucosamine <=> N-Acetyl-D-glucosamine 6-phosphate. ATP + N-Acetyl-D-glucosamine <=> ADP + N-Acetyl-D-glucosamine 6-phosphate (R01201, EC 2.7.1.59). Catalysed by N-acetylglucosamine kinase: ycfX (ECO103_1164).
* L-Ornithine <=> Putrescine. L-Ornithine <=> Putrescine + CO2 (R00670, EC 4.1.1.17). Catalysed by ornithine decarboxylase: speF (ECO103_0687), speC (ECO103_3548).
* Hexadecanoic acid <=> Palmitoyl-CoA. ATP + Hexadecanoic acid + CoA <=> AMP + Palmitoyl-CoA + Diphosphate (R01280, EC 6.2.1.3). Catalysed by long-chain-fatty-acid---CoA ligase: fadD (ECO103_1994).
* Ubiquinone + NADH + H+ => Ubiquinol + NAD+. Ubiquinone + NADH + H+ + 4 H+ <=> Ubiquinol + NAD+ + 4 H+ (R11945, EC 7.1.1.2). Catalysed by NADH-quinone oxidoreductase subunit A: nuoA (ECO103_2752); NADH-quinone oxidoreductase subunit B: nuoB (ECO103_2751); NADH-quinone oxidoreductase subunit E: nuoE (ECO103_2749); NADH-quinone oxidoreductase subunit F: nuoF (ECO103_2748); NADH-quinone oxidoreductase subunit G: nuoG (ECO103_2747); NADH-quinone oxidoreductase subunit H: nuoH (ECO103_2746); NADH-quinone oxidoreductase subunit I: nuoI (ECO103_2745); NADH-quinone oxidoreductase subunit J: nuoJ (ECO103_2744); NADH-quinone oxidoreductase subunit K: nuoK (ECO103_2743); NADH-quinone oxidoreductase subunit L: nuoL (ECO103_2742); NADH-quinone oxidoreductase subunit M: nuoM (ECO103_2741); NADH-quinone oxidoreductase subunit N: nuoN (ECO103_2740); NADH-quinone oxidoreductase subunit C/D: nuoC (ECO103_2750).
* D-Ribose 5-phosphate <=> 5-Phospho-alpha-D-ribose 1-diphosphate. ATP + D-Ribose 5-phosphate <=> AMP + 5-Phospho-alpha-D-ribose 1-diphosphate (R01049, EC 2.7.6.1). Catalysed by ribose-phosphate pyrophosphokinase: prsA (ECO103_1309).
* 2-Oxoadipate <=> Glutaryl-CoA. 2-Oxoadipate + CoA + NAD+ <=> Glutaryl-CoA + CO2 + NADH + H+ (R01933, EC 1.2.1.-). Catalysed by dihydrolipoyl dehydrogenase: lpd; 2-oxoglutarate dehydrogenase E2 component (dihydrolipoamide succinyltransferase): sucB.
* Malonyl-[acyl-carrier protein] + Hexadecanoyl-[acp] <=> 3-Oxostearoyl-[acp]. Hexadecanoyl-[acp] + Malonyl-[acyl-carrier protein] <=> 3-Oxostearoyl-[acp] + Acyl-carrier protein + CO2 (R07762, EC 2.3.1.179, 2.3.1.41). Catalysed by 3-oxoacyl-[acyl-carrier-protein] synthase I: fabB; 3-oxoacyl-[acyl-carrier-protein] synthase II: fabF.
* 3-Oxostearoyl-[acp] <=> (3R)-3-Hydroxyoctadecanoyl-[acyl-carrier protein]. 3-Oxostearoyl-[acp] + NADPH + H+ <=> (3R)-3-Hydroxyoctadecanoyl-[acyl-carrier protein] + NADP+ (R07763, EC 1.1.1.100). Catalysed by 3-oxoacyl-[acyl-carrier protein] reductase: fabG, ECO103_5003.
* (3R)-3-Hydroxyoctadecanoyl-[acyl-carrier protein] <=> (2E)-Octadecenoyl-[acp]. (3R)-3-Hydroxyoctadecanoyl-[acyl-carrier protein] <=> (2E)-Octadecenoyl-[acp] + H2O (R07764, EC 2.3.1.-, 4.2.1.-). Catalysed by 3-hydroxyacyl-[acyl-carrier-protein] dehydratase: fabZ.
* (2E)-Octadecenoyl-[acp] <=> Octadecanoyl-[acyl-carrier protein]. (2E)-Octadecenoyl-[acp] + NADH + H+ <=> Octadecanoyl-[acyl-carrier protein] + NAD+ (R07765, EC 1.3.1.9). Catalysed by enoyl-[acyl-carrier protein] reductase I: fabI.
* Octanoic acid <=> [Lipoyl-carrier protein E2]-N6-octanoyl-L-lysine. ATP + Octanoic acid + Lipoyl-carrier protein E2 <=> [Lipoyl-carrier protein E2]-N6-octanoyl-L-lysine + AMP + Diphosphate (R12429, EC 6.3.1.20). Catalysed by lipoate---protein ligase: lplA (ECO103_5247).
* Retinol <=> Retinal. Retinol + NAD+ <=> Retinal + NADH + H+ (R02124, EC 1.1.1.1). Catalysed by S-(hydroxymethyl)glutathione dehydrogenase / alcohol dehydrogenase: frmA (ECO103_0338); alcohol dehydrogenase, propanol-preferring: adhP (ECO103_1607).
* CoA <=> Acyl-carrier protein. CoA + Apo-[acyl-carrier protein] <=> Adenosine 3',5'-bisphosphate + Acyl-carrier protein (R01625, EC 2.7.8.7, 2.7.8.-). Catalysed by holo-[acyl-carrier protein] synthase: acpS (ECO103_3141); enterobactin synthetase component D / holo-[acyl-carrier protein] synthase: entD (ECO103_0590); 4'-phosphopantetheinyl transferase: acpT (ECO103_4195).
* Acyl-carrier protein <=> Pantetheine 4'-phosphate. Acyl-carrier protein + H2O <=> Pantetheine 4'-phosphate + Apo-[acyl-carrier protein] (R01623, EC 3.1.4.14). Catalysed by acyl carrier protein phosphodiesterase: yajB (ECO103_0378).
* Pantetheine 4'-phosphate <=> Dephospho-CoA. Dephospho-CoA + H2O <=> Pantetheine 4'-phosphate + AMP (R03036, EC 3.6.1.9). Catalysed by nucleoside triphosphate diphosphatase: mazG (ECO103_3324).
* Acetoacetyl-CoA <=> Acetoacetate. Acetoacetyl-CoA + Acetate <=> Acetoacetate + Acetyl-CoA (R01359, EC 2.8.3.8). Catalysed by acetate CoA-transferase: ydiF (ECO103_1837).
* Acetoacetyl-CoA <=> (S)-3-Hydroxybutanoyl-CoA. (S)-3-Hydroxybutanoyl-CoA + NADP+ <=> Acetoacetyl-CoA + NADPH + H+ (R01976, EC 1.1.1.157). Catalysed by 3-hydroxybutyryl-CoA dehydrogenase: paaH.
* (S)-3-Hydroxybutanoyl-CoA <=> (R)-3-Hydroxybutanoyl-CoA (R03276, EC 5.1.2.3). Catalysed by 3-hydroxyacyl-CoA dehydrogenase / enoyl-CoA hydratase / 3-hydroxybutyryl-CoA epimerase: yfcX; 3-hydroxyacyl-CoA dehydrogenase / enoyl-CoA hydratase / 3-hydroxybutyryl-CoA epimerase / enoyl-CoA isomerase: fadB.
* 3-Oxopropanoate <=> beta-Alanine. beta-Alanine + 2-Oxoglutarate <=> 3-Oxopropanoate + L-Glutamate (R00908, EC 2.6.1.19). Catalysed by 4-aminobutyrate aminotransferase: puuE; 4-aminobutyrate aminotransferase / (S)-3-amino-2-methylpropionate transaminase / 5-aminovalerate transaminase: gabT.
* Propanoyl-CoA <=> Propanoyl phosphate. Propanoyl-CoA + Orthophosphate <=> Propanoyl phosphate + CoA (R00921, EC 2.3.1.8). Catalysed by phosphate acetyltransferase: pta.
* Propanoyl-CoA <=> (S)-Methylmalonyl-CoA. (S)-Methylmalonyl-CoA <=> Propanoyl-CoA + CO2 (R00923, EC 4.1.1.-). Catalysed by methylmalonyl-CoA decarboxylase: scpB (ECO103_3493).

Name of this pathway: Metabolic pathways - Escherichia coli O103:H2 12009 (EHEC)
KEGG pathway eoh01100
